Pathway: Fatty acid degradation - Methylobacterium sp. NMS14P
KEGG pathway mens00071
Organism: Methylobacterium sp. NMS14P (Prokaryotes > Bacteria > Alphaproteobacteria > Methylobacterium)
Projected from a reference pathway through KEGG orthologs, so not all of it need apply to this organism.
Only part of this genome's gene assignments is listed here.
Class: Metabolism > Lipid metabolism

[beta-Oxidation (module M00087, complete in this genome)]
1. Palmitoyl-CoA => trans-Hexadec-2-enoyl-CoA. Palmitoyl-CoA + FAD <=> trans-Hexadec-2-enoyl-CoA + FADH2 (R01279, EC 1.3.8.7). Catalysed by acyl-CoA dehydrogenase: LOK46_17380.
2. trans-Hexadec-2-enoyl-CoA <=> (S)-3-Hydroxyhexadecanoyl-CoA. (S)-3-Hydroxyhexadecanoyl-CoA <=> trans-Hexadec-2-enoyl-CoA + H2O (R04738, EC 4.2.1.17). Catalysed by enoyl-CoA hydratase: LOK46_20000.
3. (S)-3-Hydroxyhexadecanoyl-CoA <=> 3-Oxopalmitoyl-CoA. Reaction R04737.
4. 3-Oxopalmitoyl-CoA <=> Tetradecanoyl-CoA + Acetyl-CoA. Reaction R03991.
5. Tetradecanoyl-CoA => trans-Tetradec-2-enoyl-CoA. Tetradecanoyl-CoA + FAD <=> trans-Tetradec-2-enoyl-CoA + FADH2 (R03990, EC 1.3.8.7). Catalysed by acyl-CoA dehydrogenase: LOK46_17380.
6. trans-Tetradec-2-enoyl-CoA <=> (S)-3-Hydroxytetradecanoyl-CoA. (S)-3-Hydroxytetradecanoyl-CoA <=> trans-Tetradec-2-enoyl-CoA + H2O (R04740, EC 4.2.1.17). Catalysed by enoyl-CoA hydratase: LOK46_20000.
7. (S)-3-Hydroxytetradecanoyl-CoA <=> 3-Oxotetradecanoyl-CoA. Reaction R04739.
8. 3-Oxotetradecanoyl-CoA <=> Lauroyl-CoA + Acetyl-CoA. Reaction R03858.
9. Lauroyl-CoA => 2-trans-Dodecenoyl-CoA. Lauroyl-CoA + FAD <=> 2-trans-Dodecenoyl-CoA + FADH2 (R03857, EC 1.3.8.7). Catalysed by acyl-CoA dehydrogenase: LOK46_17380.
10. 2-trans-Dodecenoyl-CoA <=> (S)-3-Hydroxydodecanoyl-CoA. (S)-3-Hydroxydodecanoyl-CoA <=> 2-trans-Dodecenoyl-CoA + H2O (R04170, EC 4.2.1.17). Catalysed by enoyl-CoA hydratase: LOK46_20000.
11. (S)-3-Hydroxydodecanoyl-CoA <=> 3-Oxododecanoyl-CoA. Reaction R04741.
12. 3-Oxododecanoyl-CoA <=> Decanoyl-CoA + Acetyl-CoA. Reaction R04742.
13. Decanoyl-CoA => trans-Dec-2-enoyl-CoA. Decanoyl-CoA + FAD <=> trans-Dec-2-enoyl-CoA + FADH2 (R04754, EC 1.3.8.7). Catalysed by acyl-CoA dehydrogenase: LOK46_17380.
14. trans-Dec-2-enoyl-CoA <=> (S)-Hydroxydecanoyl-CoA. (S)-Hydroxydecanoyl-CoA <=> trans-Dec-2-enoyl-CoA + H2O (R04744, EC 4.2.1.17). Catalysed by enoyl-CoA hydratase: LOK46_20000.
15. (S)-Hydroxydecanoyl-CoA <=> 3-Oxodecanoyl-CoA. Reaction R04743.
16. 3-Oxodecanoyl-CoA <=> Octanoyl-CoA + Acetyl-CoA. Reaction R03778.
17. Octanoyl-CoA => trans-Oct-2-enoyl-CoA. Octanoyl-CoA + FAD <=> trans-Oct-2-enoyl-CoA + FADH2 (R03777, EC 1.3.8.7). Catalysed by acyl-CoA dehydrogenase: LOK46_17380.
18. trans-Oct-2-enoyl-CoA <=> (S)-3-Hydroxyoctanoyl-CoA. (S)-3-Hydroxyoctanoyl-CoA <=> trans-Oct-2-enoyl-CoA + H2O (R04746, EC 4.2.1.17). Catalysed by enoyl-CoA hydratase: LOK46_20000.
19. (S)-3-Hydroxyoctanoyl-CoA <=> 3-Oxooctanoyl-CoA. Reaction R04745.
20. 3-Oxooctanoyl-CoA <=> Hexanoyl-CoA + Acetyl-CoA. Reaction R04747.
21. Hexanoyl-CoA => trans-Hex-2-enoyl-CoA. Hexanoyl-CoA + FAD <=> trans-Hex-2-enoyl-CoA + FADH2 (R04751, EC 1.3.8.7). Catalysed by acyl-CoA dehydrogenase: LOK46_17380.
22. trans-Hex-2-enoyl-CoA <=> (S)-Hydroxyhexanoyl-CoA. (S)-Hydroxyhexanoyl-CoA <=> trans-Hex-2-enoyl-CoA + H2O (R04749, EC 4.2.1.17). Catalysed by enoyl-CoA hydratase: LOK46_20000.
23. (S)-Hydroxyhexanoyl-CoA <=> 3-Oxohexanoyl-CoA. Reaction R04748.
24. 3-Oxohexanoyl-CoA <=> Butanoyl-CoA + Acetyl-CoA. Acetyl-CoA + Butanoyl-CoA <=> CoA + 3-Oxohexanoyl-CoA (R01177, EC 2.3.1.9). Catalysed by acetyl-CoA C-acetyltransferase: LOK46_00010, LOK46_27400.
25. Butanoyl-CoA => Crotonoyl-CoA. Butanoyl-CoA + FAD <=> FADH2 + Crotonoyl-CoA (R01175, EC 1.3.8.7). Catalysed by acyl-CoA dehydrogenase: LOK46_17380.
26. Crotonoyl-CoA <=> (S)-3-Hydroxybutanoyl-CoA. (S)-3-Hydroxybutanoyl-CoA <=> Crotonoyl-CoA + H2O (R03026, EC 4.2.1.17). Catalysed by enoyl-CoA hydratase: LOK46_20000.
27. (S)-3-Hydroxybutanoyl-CoA <=> Acetoacetyl-CoA. Reaction R01975.
28. Acetoacetyl-CoA <=> Acetyl-CoA. 2 Acetyl-CoA <=> CoA + Acetoacetyl-CoA (R00238, EC 2.3.1.9). Catalysed by acetyl-CoA C-acetyltransferase: LOK46_00010, LOK46_27400.

[Further reactions]
  Oxidized rubredoxin => Reduced rubredoxin. 2 Reduced rubredoxin + NAD+ + H+ <=> 2 Oxidized rubredoxin + NADH (R02000, EC 1.18.1.3). Catalysed by 3-phenylpropionate/trans-cinnamate dioxygenase ferredoxin reductase component: LOK46_01110.

[Modules complete in this genome]
  beta-Oxidation (M00087)
